One subsystem of hs_model (marichards/Dvh_Model), a genome-scale metabolic model of an organism or community that the file does not name: 959 reactions (part 4 of 4).

reaction | equation | compartment | EC | gene rule | PMID
Dipeptide transport via ABC system (met-ala) | met-L-ala-L [extracellular] + H2O [cytoplasm] + ATP [cytoplasm] -> Phosphate [cytoplasm] + met-L-ala-L [cytoplasm] + H+ [cytoplasm] + ADP [cytoplasm] | several | 3.A.1.5.- | - | -
L-Glutamine-ABC transport | L-Glutamine [extracellular] + H2O [cytoplasm] + ATP [cytoplasm] -> Phosphate [cytoplasm] + L-Glutamine [cytoplasm] + H+ [cytoplasm] + ADP [cytoplasm] | several | 3.6.3.21, 7.4.2.1 | - | -
Dipeptide transport via ABC system (gly-asp) | gly-asp-L [extracellular] + H2O [cytoplasm] + ATP [cytoplasm] -> Phosphate [cytoplasm] + H+ [cytoplasm] + gly-asp-L [cytoplasm] + ADP [cytoplasm] | several | 3.6.3.23 | - | -
(3R)-3-Hydroxybutanoyl-[acyl-carrier-protein] hydro-lyase | (R)-3-Hydroxydecanoyl-[acyl-carrier protein] <-> (2E)-Decenoyl-[acp] + H2O | cytoplasm | 2.3.1.85, 2.3.1.86, 4.2.1.58 | - | -
Decanoyl-[acyl-carrier protein]:malonyl-CoA | NADPH + (2E)-Decenoyl-[acp] + H+ -> Decanoyl-ACP + NADP | cytoplasm | 1.3.1.9, 2.3.1.86 | - | -
Mercury (Hg+2) ABC transporter | H2O [cytoplasm] + Hg2+ [cytoplasm] + ATP [cytoplasm] -> Phosphate [cytoplasm] + H+ [cytoplasm] + Hg2+ [extracellular] + ADP [cytoplasm] | several | - | - | -
L-Valine-ABC transport | H2O [cytoplasm] + ATP [cytoplasm] + L-Valine [extracellular] -> Phosphate [cytoplasm] + H+ [cytoplasm] + ADP [cytoplasm] + L-Valine [cytoplasm] | several | 3.6.3.22 | - | -
citrate hydro-lyase | Citrate <-> Isocitrate | cytoplasm | 4.2.1.3 | - | -
Isocitrate:NADP+ oxidoreductase (decarboxylating) | Isocitrate + NADP <-> Oxalosuccinate + NADPH + H+ | cytoplasm | 1.1.1.42 | - | -
Oxalosuccinate:NADP+ oxidoreductase (decarboxylating) | Oxalosuccinate + H+ -> 2-Oxoglutarate + CO2 | cytoplasm | 1.1.1.42, 4.1.1.- | - | -
isocitrate hydro-lyase | Isocitrate <-> cis-Aconitate + H2O | cytoplasm | 4.2.1.3 | - | -
citrate hydro-lyase | Citrate <-> cis-Aconitate + H2O | cytoplasm | 4.2.1.3, 4.2.1.4 | - | -
Isocitrate:NAD+ oxidoreductase (decarboxylating) | Isocitrate + NAD -> NADH + 2-Oxoglutarate + CO2 | cytoplasm | 1.1.1.286, 1.1.1.41 | - | -
ATP pyrophosphate-lyase (cyclizing) | ATP -> PPi + cAMP | cytoplasm | 4.6.1.1 | - | -
Dipeptide transport via ABC system (ala-leu) | H2O [cytoplasm] + ATP [cytoplasm] + Ala-Leu [extracellular] -> Phosphate [cytoplasm] + H+ [cytoplasm] + ADP [cytoplasm] + Ala-Leu [cytoplasm] | several | 3.6.3.23, 3.A.1.5.- | - | -
aminopeptidase | H2O + Ala-Leu -> L-Leucine + L-Alanine | cytoplasm | 3.4.13.18 | - | -
Deoxyribose transport via ABC system | Thyminose [extracellular] + H2O [cytoplasm] + ATP [cytoplasm] -> Phosphate [cytoplasm] + Thyminose [cytoplasm] + H+ [cytoplasm] + ADP [cytoplasm] | several | 3.6.3.17 | - | -
Betaine-ABC transport | BET [extracellular] + H2O [cytoplasm] + ATP [cytoplasm] -> Phosphate [cytoplasm] + BET [cytoplasm] + H+ [cytoplasm] + ADP [cytoplasm] | several | 3.A.1.12.- | - | -
(3R)-3-Hydroxybutanoyl-[acyl-carrier-protein] hydro-lyase | D-3-Hydroxyhexanoyl-[acp] <-> H2O + (2E)-Hexenoyl-[acp] | cytoplasm | 2.3.1.85, 2.3.1.86, 4.2.1.58 | - | -
Hexanoyl-[acyl-carrier protein]:malonyl-CoA | NADPH + H+ + (2E)-Hexenoyl-[acp] -> NADP + Hexanoyl-ACP | cytoplasm | 1.3.1.9, 2.3.1.86 | - | -
ATP:CMP phosphotransferase | ATP + CMP <-> CDP + ADP | cytoplasm | 2.7.4.14, 2.7.4.25 | - | -
ADPribose ribophosphohydrolase | ADPribose + H2O -> ribose-5-phosphate + AMP | cytoplasm | 3.6.1.-, 3.6.1.13, 3.6.1.21 | - | -
ATP:GTP 3'-pyrophosphotransferase | ATP + GTP <-> Guanosine 5'-triphosphate,3'-diphosphate + AMP | cytoplasm | 2.7.6.5 | - | -
NADPH:6,7-dihydropteridine oxidoreductase | NADPH + Dihydrobiopterin + H+ <-> Tetrahydrobiopterin + NADP | cytoplasm | 1.5.1.34 | - | -
NADH:6,7-dihydropteridine oxidoreductase | Dihydrobiopterin + H+ + NADH <-> Tetrahydrobiopterin + NAD | cytoplasm | 1.5.1.34, 1.6.99.7 | - | -
L-Histidinol-phosphate phosphohydrolase | L-histidinol-phosphate + H2O -> Phosphate + H+ + L-Histidinol | cytoplasm | 3.1.3.15 | - | -
L-Histidinol:NAD+ oxidoreductase | L-Histidinol + NAD <-> H+ + L-Histidinal + NADH | cytoplasm | 1.1.1.23 | - | -
L-Histidinal:NAD+ oxidoreductase | L-Histidinal + H2O + NAD -> L-Histidine + 2 H+ + NADH | cytoplasm | 1.1.1.23 | - | -
L-lactate reversible transport via proton symport | H+ [extracellular] + L-Lactate [extracellular] <-> H+ [cytoplasm] + L-Lactate [cytoplasm] | several | - | - | -
NADPH:protein-disulfide oxidoreductase | NADP + Protein dithiol <-> NADPH + H+ + Protein disulfide | cytoplasm | 1.8.1.8 | - | -
1D-myo-Inositol 3-phosphate phosphahydrolase | Inositol 3-phosphate + H2O -> Phosphate + H+ + L-Inositol | cytoplasm | 3.1.3.25 | - | -
L-Leucine-ABC transport | L-Leucine [extracellular] + H2O [cytoplasm] + ATP [cytoplasm] -> Phosphate [cytoplasm] + L-Leucine [cytoplasm] + H+ [cytoplasm] + ADP [cytoplasm] | several | 3.6.3.22 | - | -
Undecaprenyl-diphospho-N-acetylmuramoyl-(N-acetylglucosamine)- | NH3 + Undecaprenyl-diphospho-N-acetylmuramoyl-(N-acetylglucosamine)-L-alanyl-D-glutamyl-L-lysyl-D-alanyl-D-alanine + ATP -> Phosphate + Undecaprenyl-diphospho-N-acetylmuramoyl-(N-acetylglucosamine)-L-alanyl-D-glutaminyl-L-lysyl-D-alanyl-D-alanine + H+ + ADP | cytoplasm | 6.3.1.2 | - | -
rxn02527 | H+ + NADH + Butanal <-> n-Butanol + NAD | cytoplasm | 1.1.1.- | - | -
Glycerophosphodiester phosphodiesterase (Glycerophosphoglycerol) | Glycerophosphoglycerol + H2O -> Glycerol + Glycerol-3-phosphate | cytoplasm | 3.1.4.46 | - | -
Hexadecanoate transport via proton symport | H+ [extracellular] + Palmitate [extracellular] <-> H+ [cytoplasm] + Palmitate [cytoplasm] | several | - | - | -
Palmitate:CoA ligase (AMP-forming) | H+ + ATP + Palmitate + CoA -> Palmitoyl-CoA + PPi + AMP | cytoplasm | 6.2.1.3 | - | -
Dipeptide transport via ABC system (ala-gly) | H2O [cytoplasm] + ATP [cytoplasm] + L-alanylglycine [extracellular] -> Phosphate [cytoplasm] + H+ [cytoplasm] + ADP [cytoplasm] + L-alanylglycine [cytoplasm] | several | 3.6.3.23, 3.A.1.5.- | - | -
3-Isopropylmalate:NAD+ oxidoreductase | 3-Isopropylmalate + NAD <-> H+ + NADH + 2-isopropyl-3-oxosuccinate | cytoplasm | 1.1.1.85 | - | -
2-Oxo-4-methyl-3-carboxypentanoate decarboxylation | H+ + 2-isopropyl-3-oxosuccinate -> CO2 + 4MOP | cytoplasm | - | - | -
Vitamin ABC transport | Vitamin B12 [extracellular] + H2O [cytoplasm] + ATP [cytoplasm] -> Phosphate [cytoplasm] + Vitamin B12 [cytoplasm] + H+ [cytoplasm] + ADP [cytoplasm] | several | - | - | -
(R)-Pantoate:beta-alanine ligase (AMP-forming) | beta-Alanine + Pantoate + ATP -> PPi + PAN + AMP | cytoplasm | 6.3.2.1 | - | -
ATP:pantothenate 4'-phosphotransferase | ATP + PAN <-> ADP + 4-phosphopantothenate | cytoplasm | 2.7.1.33 | - | -
Pantothenate sodium symporter | Na+ [extracellular] + PAN [extracellular] <-> Na+ [cytoplasm] + PAN [cytoplasm] | several | - | - | -
O-Phospho-4-hydroxy-L-threonine phospho-lyase (adding water) | H2O + 4-(Phosphonooxy)-threonine -> Phosphate + H+ + 4-Hydroxy-L-threonine | cytoplasm | 4.2.3.1 | - | -
(3R)-3-Hydroxypalmitoyl-[acyl-carrier-protein] hydro-lyase | R-3-hydroxypalmitoyl-acyl-carrierprotein- <-> H2O + (2E)-Hexadecenoyl-[acp] | cytoplasm | 2.3.1.85, 2.3.1.86, 4.2.1.61 | - | -
Hexadecanoyl-[acyl-carrier protein]:malonyl-CoA | NADPH + H+ + (2E)-Hexadecenoyl-[acp] -> hexadecanoyl-acp + NADP | cytoplasm | 1.3.1.9, 2.3.1.86 | - | -
5-Aminolevulinate hydro-lyase(adding 5-aminolevulinate and | 2 5-Aminolevulinate -> H+ + Porphobilinogen + 2 H2O | cytoplasm | 4.2.1.24 | - | -
Porphobilinogen ammonia-lyase (polymerizing) | 4 Porphobilinogen + H2O -> 4 NH3 + Hydroxymethylbilane | cytoplasm | 2.5.1.61, 4.3.1.8 | - | -
Hydroxymethylbilane hydro-lyase(cyclizing) | Hydroxymethylbilane <-> H2O + UroporphyrinogenIII | cytoplasm | 4.2.1.75 | - | -
Guanosine-3',5'-bis(diphosphate) 3'-pyrophosphohydrolase | Guanosine 3',5'-bis(diphosphate) + H2O -> PPi + GDP | cytoplasm | 3.1.7.2 | - | -
Cob(1)alamin transport via ABC system | Cbl [extracellular] + H2O [cytoplasm] + ATP [cytoplasm] -> Phosphate [cytoplasm] + H+ [cytoplasm] + Cbl [cytoplasm] + ADP [cytoplasm] | several | 3.6.3.33 | - | -
Potassium ABC transporter | K+ [extracellular] + H2O [cytoplasm] + ATP [cytoplasm] -> Phosphate [cytoplasm] + H+ [cytoplasm] + K+ [cytoplasm] + ADP [cytoplasm] | several | 3.6.3.10, 3.6.3.12, 7.2.2.d | - | -
(3R)-3-Hydroxybutanoyl-[acyl-carrier-protein] hydro-lyase | (R)-3-Hydroxybutanoyl-[acyl-carrier protein] <-> But-2-enoyl-[acyl-carrier protein] + H2O | cytoplasm | 4.2.1.58 | - | -
Butyryl-[acyl-carrier protein]:malonyl-CoA | NADPH + H+ + But-2-enoyl-[acyl-carrier protein] -> Butyryl-ACP + NADP | cytoplasm | 1.3.1.9, 2.3.1.86 | - | -
GTP 7,8-8,9-dihydrolase | H2O + GTP -> Formamidopyrimidine nucleoside triphosphate | cytoplasm | 3.5.4.16 | - | -
Orthophosphate-ABC transport | Phosphate [extracellular] + H2O [cytoplasm] + ATP [cytoplasm] <-> 2 Phosphate [cytoplasm] + H+ [cytoplasm] + ADP [cytoplasm] | several | 3.6.3.27, 3.A.1.7.-, 7.3.2.1 | - | -
nitrate transport in via proton symport | H+ [extracellular] + Nitrate [extracellular] <-> H+ [cytoplasm] + Nitrate [cytoplasm] | several | - | - | -
iron (II) transport via ABC system | Fe2+ [extracellular] + H2O [cytoplasm] + ATP [cytoplasm] -> Phosphate [cytoplasm] + Fe2+ [cytoplasm] + H+ [cytoplasm] + ADP [cytoplasm] | several | - | - | -
Proton sodium antiport | H+ [cytoplasm] + Na+ [extracellular] <-> H+ [extracellular] + Na+ [cytoplasm] | several | - | - | -
Dipeptide transport via ABC system (gly-met) | Gly-Met [extracellular] + H2O [cytoplasm] + ATP [cytoplasm] -> Phosphate [cytoplasm] + Gly-Met [cytoplasm] + H+ [cytoplasm] + ADP [cytoplasm] | several | 3.6.3.23, 3.A.1.5.- | - | -
L-threonine-O-3-phosphate carboxy-lyase | H+ + L-Threonine phosphate -> (R)-1-Aminopropan-2-yl phosphate + CO2 | cytoplasm | 4.1.1.81 | - | -
(3R)-3-Hydroxypalmitoyl-[acyl-carrier-protein] hydro-lyase | HMA <-> H2O + (2E)-Tetradecenoyl-[acp] | cytoplasm | 2.3.1.85, 2.3.1.86, 4.2.1.59 | - | -
Tetradecanoyl-[acyl-carrier protein]:malonyl-CoA | NADPH + H+ + (2E)-Tetradecenoyl-[acp] -> Myristoyl-ACP + NADP | cytoplasm | 1.3.1.9, 2.3.1.86 | - | -
fatty-acid--CoA ligase (octadecenoate) | octadecenoate + H+ + ATP + CoA -> Octadecenoyl-CoA + PPi + AMP | cytoplasm | - | - | -
myo-Inositol 1-phosphate phosphahydrolase | Inositol 1-phosphate + H2O -> Phosphate + H+ + L-Inositol | cytoplasm | 3.1.3.25 | - | -
FACOAL140(ISO) | fa1 + H+ + ATP + CoA -> fa1coa + PPi + AMP | cytoplasm | 6.2.1.3 | - | -
Propanoate:CoA ligase (AMP-forming) | PPi + Propionyladenylate -> H+ + ATP + Propionate | cytoplasm | 6.2.1.1, 6.2.1.17 | - | -
(R)-S-Lactoylglutathione methylglyoxal-lyase (isomerizing) | (R)-S-Lactoylglutathione <-> GSH + 2-Oxopropanal | cytoplasm | 4.4.1.5 | - | -
Dipeptide transport via ABC system (ala-his) | Ala-His [extracellular] + H2O [cytoplasm] + ATP [cytoplasm] -> Phosphate [cytoplasm] + H+ [cytoplasm] + Ala-His [cytoplasm] + ADP [cytoplasm] | several | 3.6.3.23, 3.A.1.5.- | - | -
chlorideion transport out via diffusion | Cl- [extracellular] <-> Cl- [cytoplasm] | several | - | - | -
Biotin ABC transporter | BIOT [extracellular] + H2O [cytoplasm] + ATP [cytoplasm] -> Phosphate [cytoplasm] + H+ [cytoplasm] + BIOT [cytoplasm] + ADP [cytoplasm] | several | - | - | -
sn-Glycero-3-phosphoethanolamine glycerophosphohydrolase | Glycerophosphoethanolamine + H2O -> Aminoethanol + Glycerol-3-phosphate | cytoplasm | 3.1.4.2, 3.1.4.46 | - | -
Dipeptide transport via ABC system (gly-glu) | gly-glu-L [extracellular] + H2O [cytoplasm] + ATP [cytoplasm] -> Phosphate [cytoplasm] + H+ [cytoplasm] + gly-glu-L [cytoplasm] + ADP [cytoplasm] | several | - | - | -
Spermidine-ABC transport | H2O [cytoplasm] + ATP [cytoplasm] + Spermidine [extracellular] -> Phosphate [cytoplasm] + H+ [cytoplasm] + ADP [cytoplasm] + Spermidine [cytoplasm] | several | 3.6.3.31 | - | -
L-Aspartate-ABC transport | L-Aspartate [extracellular] + H2O [cytoplasm] + ATP [cytoplasm] -> Phosphate [cytoplasm] + L-Aspartate [cytoplasm] + H+ [cytoplasm] + ADP [cytoplasm] | several | 3.6.3.21 | - | -
ATP:pyridoxal 5'-phosphotransferase | PM + ATP <-> Pyridoxamine phosphate + ADP | cytoplasm | 2.7.1.35 | - | -
NAD-dependent threonine 4-phosphate dehydrogenase | 4-(Phosphonooxy)-threonine + NAD <-> H+ + NADH + 2-Amino-3-oxo-4-phosphonooxybutyrate | cytoplasm | 1.1.1.262 | - | -
rxn05116 | H+ + 2-Amino-3-oxo-4-phosphonooxybutyrate -> CO2 + 3-Amino-2-oxopropyl phosphate | cytoplasm | - | - | -
Manganese-ABC transport | H2O [cytoplasm] + ATP [cytoplasm] + Mn2+ [extracellular] -> Phosphate [cytoplasm] + H+ [cytoplasm] + ADP [cytoplasm] + Mn2+ [cytoplasm] | several | 3.6.3.35, 3.A.1.15.-, 7.2.2.c | - | -
GTP 7,8-8,9-dihydrolase (pyrophosphate-forming) | 3 H2O + GTP -> H+ + PPi + Formate + 2,5-Diamino-6-(5'-phosphoribosylamino)-4-pyrimidineone | cytoplasm | 3.5.4.25 | - | -
2,5-Diamino-6-hydroxy-4-(5-phosphoribosylamino)-pyrimidine | H+ + H2O + 2,5-Diamino-6-(5'-phosphoribosylamino)-4-pyrimidineone -> NH3 + 5-Amino-6--5-phosphoribosylaminouracil | cytoplasm | 3.5.4.26 | - | -
5-amino-6-(5-phosphoribitylamino)uracil:NADP+ 1'-oxidoreductase | 5-Amino-6--5-phosphoribitylaminouracil + NADP <-> NADPH + H+ + 5-Amino-6--5-phosphoribosylaminouracil | cytoplasm | 1.1.1.193 | - | -
Superoxide:superoxide oxidoreductase | 2 O2- -> O2 + H2O2 | cytoplasm | 1.15.1.1 | - | -
XTP pyrophosphohydrolase | XTP + H2O -> XMP + PPi | cytoplasm | 3.6.1.-, 3.6.1.19, 3.6.1.66 | - | -
molybdate transport via ABC system | H2O [cytoplasm] + Molybdate [extracellular] + ATP [cytoplasm] -> Phosphate [cytoplasm] + H+ [cytoplasm] + Molybdate [cytoplasm] + ADP [cytoplasm] | several | 3.6.3.29, 3.A.1.8.- | - | -
Lead (Pb+2) ABC transporter | H2O [cytoplasm] + ATP [cytoplasm] + Pb [cytoplasm] -> Phosphate [cytoplasm] + H+ [cytoplasm] + ADP [cytoplasm] + Pb [extracellular] | several | - | - | -
ATP:D-glucose 6-phosphotransferase | beta-D-Glucose + ATP <-> ADP + beta-D-Glucose 6-phosphate | cytoplasm | 2.7.1.1, 2.7.1.2 | - | -
alpha-D-Glucose 6-phosphate ketol-isomerase | D-glucose-6-phosphate <-> beta-D-Glucose 6-phosphate | cytoplasm | 5.1.3.15, 5.3.1.9 | - | -
hydrogen-peroxide:hydrogen-peroxide oxidoreductase | 2 H2O2 -> O2 + 2 H2O | cytoplasm | 1.11.1.21, 1.11.1.6 | - | -
Propinol adenylate:CoA ligase (AMP-forming) | Propionyladenylate + CoA -> Propionyl-CoA + AMP | cytoplasm | 6.2.1.1, 6.2.1.17 | - | -
(3R)-3-Hydroxybutanoyl-[acyl-carrier-protein] hydro-lyase | (R)-3-Hydroxyoctanoyl-[acyl-carrier protein] <-> H2O + (2E)-Octenoyl-[acp] | cytoplasm | 2.3.1.85, 2.3.1.86, 4.2.1.58 | - | -
Octanoyl-[acyl-carrier protein]:malonyl-CoA | NADPH + H+ + (2E)-Octenoyl-[acp] -> Octanoyl-ACP + NADP | cytoplasm | 1.3.1.9, 2.3.1.86 | - | -
4-Carboxymethylbut-3-en-4-olide enol-lactonohydrolase | 3-oxoadipate-enol-lactone + H2O -> H+ + 3-Oxoadipate | cytoplasm | 3.1.1.24 | - | -
Dipeptide transport via ABC system (ala-asp) | ala-L-asp-L [extracellular] + H2O [cytoplasm] + ATP [cytoplasm] -> Phosphate [cytoplasm] + H+ [cytoplasm] + ala-L-asp-L [cytoplasm] + ADP [cytoplasm] | several | 3.6.3.23, 3.A.1.5.- | - | -
5-Formyltetrahydrofolate cyclo-ligase (ADP-forming) | 5-Formyltetrahydrofolate + ATP -> Phosphate + ADP + 5-10-Methenyltetrahydrofolate | cytoplasm | 6.3.3.2 | - | -
Zinc-ABC transport | Zn2+ [extracellular] + H2O [cytoplasm] + ATP [cytoplasm] -> Phosphate [cytoplasm] + H+ [cytoplasm] + Zn2+ [cytoplasm] + ADP [cytoplasm] | several | 3.A.1.15.-, 7.2.2.s | - | -
sn-Glycerol ABC transport | H2O [cytoplasm] + ATP [cytoplasm] + Glycerol-3-phosphate [extracellular] -> Phosphate [cytoplasm] + H+ [cytoplasm] + ADP [cytoplasm] + Glycerol-3-phosphate [cytoplasm] | several | 3.6.3.20, 7.6.2.j | - | -
ATP:sulfate adenylyltransferase | H+ + Sulfate + ATP <-> APS + PPi | cytoplasm | 2.7.7.4 | - | -
ATP:adenylylsulfate 3'-phosphotransferase | APS + ATP <-> ADP + 3-phosphoadenylylsulfate | cytoplasm | 2.7.1.25 | - | -
5-Carboxymethyl-2-hydroxymuconate | 5-Carboxymethyl-2-hydroxymuconate <-> 5-Carboxy-2-oxohept-3-enedioate | cytoplasm | 5.3.3.10 | - | -
FACOAL160(ISO) | fa6 + H+ + ATP + CoA -> fa6coa + PPi + AMP | cytoplasm | 6.2.1.3 | - | -
potassium transport out via proton antiport | H+ [extracellular] + K+ [cytoplasm] <-> H+ [cytoplasm] + K+ [extracellular] | several | 2.A.37.-.- | - | -
phosphate ABC transporter permease protein | H+ [cytoplasm] + PPi [cytoplasm] -> H+ [extracellular] + PPi [extracellular] | several | - | - | -
sedoheptulose 7-phosphate isomerase | Sedoheptulose7-phosphate <-> D-Glycero-D-manno-heptose7-phosphate | cytoplasm | 5.3.1.28 | - | -
D-glycero-D-manno-heptose 7-phosphate kinase | ATP + D-Glycero-D-manno-heptose7-phosphate <-> D-Glycero-D-manno-heptose1-7-bisphosphate + ADP | cytoplasm | 2.7.1.167 | - | -
D-glycero-D-manno-heptose 1,7-bisphosphate phosphatase | D-Glycero-D-manno-heptose1-7-bisphosphate + H2O -> Phosphate + D-Glycero-D-manno-heptose1-phosphate + H+ | cytoplasm | 3.1.3.82 | - | -
D-glycero-D-manno-hepose 1-phosphate adenyltransferase | D-Glycero-D-manno-heptose1-phosphate + ATP <-> ADP-D-glycero-D-manno-heptose + PPi | cytoplasm | 2.7.7.70 | - | -
ADP-D-glycero-D-manno-heptose 6-epimerase | ADP-D-glycero-D-manno-heptose <-> ADP-L-glycero-D-manno-heptose | cytoplasm | 5.1.3.20 | - | -
heptosyltransferase III (LPS core synthesis) | phospho-heptosyl-heptosyl-kdo2-lipidA + ADP-L-glycero-D-manno-heptose <-> heptosyl-phospho-heptosyl-heptosyl-kdo2-lipidA + ADP | cytoplasm | - | - | -
heptosyltransferase II (LPS core synthesis) | ADP-L-glycero-D-manno-heptose + heptosyl-kdo2-lipidA <-> heptosyl-heptosyl-kdo2-lipidA + ADP | cytoplasm | 2.-.-.- | - | -
Guanosine 5'-triphosphate pyrophosphohydrolase | H2O + GTP -> GMP + PPi | cytoplasm | 3.6.1.19, 3.6.1.8 | - | -
FACOAL150(anteiso) | H+ + fa4 + ATP + CoA -> PPi + AMP + fa4coa | cytoplasm | 6.2.1.3 | - | -
ATP:butyrate 1-phosphotransferase | Butyrate + H+ + ATP <-> Butanoylphosphate + ADP | cytoplasm | 2.7.2.7 | - | -
ATP:selenide, water phosphotransferase | H2O + Selenide + ATP <-> Phosphate + 2 H+ + Selenophosphate + AMP | cytoplasm | 2.7.9.3 | - | -
Dipeptide transport via ABC system (cgly) | H2O [cytoplasm] + ATP [cytoplasm] + Cys-Gly [extracellular] -> Phosphate [cytoplasm] + H+ [cytoplasm] + ADP [cytoplasm] + Cys-Gly [cytoplasm] | several | 3.6.3.23, 3.A.1.5.- | - | -
L-Proline-ABC transport | L-Proline [extracellular] + H2O [cytoplasm] + ATP [cytoplasm] -> Phosphate [cytoplasm] + H+ [cytoplasm] + L-Proline [cytoplasm] + ADP [cytoplasm] | several | 3.6.3.22 | - | -
ATP:2-amino-4-hydroxy-6-hydroxymethyl-7,8-dihydropteridine | ATP + 6-hydroxymethyl dihydropterin <-> 2-Amino-4-hydroxy-6-hydroxymethyl-7-8-dihydropteridinediphosphate + AMP | cytoplasm | 2.7.6.3 | - | -
ATP:NAD+ 2'-phosphotransferase | ATP + NAD <-> ADP + NADP | cytoplasm | 2.7.1.23 | - | -
fatty-acid--CoA ligase (hexadecenoate), peroxisomal | hexadecenoate + H+ + ATP + CoA -> PPi + Hexadecenoyl-CoA + AMP | cytoplasm | - | - | -
Isochorismate pyruvate-hydrolase | H2O + Isochorismate -> 2,3-Dihydroxy-2,3-dihydrobenzoate + Pyruvate | cytoplasm | 3.3.2.1 | - | -
FACOAL150(ISO) | fa3 + H+ + ATP + CoA -> fa3coa + PPi + AMP | cytoplasm | 6.2.1.3 | - | -
Crotono-betaine ABC transport | crotonobetaine [extracellular] + H2O [cytoplasm] + ATP [cytoplasm] -> Phosphate [cytoplasm] + crotonobetaine [cytoplasm] + H+ [cytoplasm] + ADP [cytoplasm] | several | - | - | -
Putrescine-ABC transport | Putrescine [extracellular] + H2O [cytoplasm] + ATP [cytoplasm] -> Phosphate [cytoplasm] + H+ [cytoplasm] + Putrescine [cytoplasm] + ADP [cytoplasm] | several | 3.6.3.31 | - | -
Dihydrolipoamide:NAD+ oxidoreductase | Dihydrolipoamide + NAD <-> Lipoamide + H+ + NADH | cytoplasm | 1.8.1.4 | - | -
Undecaprenyl-diphospho-N-acetylmuramoyl-(N-acetylglucosamine)- | NH3 + ATP + Undecaprenyl-diphospho-N-acetylmuramoyl-(N-acetylglucosamine)-L-alanyl-gamma-D-glutamyl-L-lysyl-D-alanyl-D-alanine -> Phosphate + H+ + ADP + Undecaprenyl-diphospho-N-acetylmuramoyl-(N-acetylglucosamine)-L-alanyl-D-isoglutaminyl-L-lysyl-D-alanyl-D-alanine | cytoplasm | 6.3.5.- | - | -
Cobalamin uptake in via ABC transport | H2O [cytoplasm] + Vitamin B12r [extracellular] + ATP [cytoplasm] -> Phosphate [cytoplasm] + H+ [cytoplasm] + ADP [cytoplasm] + Vitamin B12r [cytoplasm] | several | 3.6.3.33 | - | -
(S)-Dihydroorotate:oxygen oxidoreductase | S-Dihydroorotate + O2 -> Orotate + H2O2 | cytoplasm | 1.3.3.1, 1.3.98.1 | - | -
Dipeptide transport via ABC system (ala-thr) | H2O [cytoplasm] + ATP [cytoplasm] + ala-L-Thr-L [extracellular] -> Phosphate [cytoplasm] + H+ [cytoplasm] + ADP [cytoplasm] + ala-L-Thr-L [cytoplasm] | several | 3.A.1.5.- | - | -
Tetradecanoate transport via proton symport | Myristic acid [extracellular] + H+ [extracellular] <-> Myristic acid [cytoplasm] + H+ [cytoplasm] | several | - | - | -
fatty-acid--CoA ligase (tetradecanoate) | Myristic acid + H+ + ATP + CoA -> PPi + AMP + Myristoyl-CoA | cytoplasm | 6.2.1.3 | - | -
ATP:shikimate 3-phosphotransferase | ATP + Shikimate <-> ADP + 3-phosphoshikimate | cytoplasm | 2.7.1.71 | - | -
O-Phospho-L-homoserine phospho-lyase (adding water) | H2O + O-Phospho-L-homoserine -> Phosphate + H+ + L-Threonine | cytoplasm | 4.2.3.1, 4.2.99.2 | - | -
ATP:nucleoside-diphosphate phosphatransferase | UDP + ATP <-> ADP + UTP | cytoplasm | 2.7.4.6 | - | -
Uridine triphosphate pyrophosphohydrolase | H2O + UTP -> UMP + PPi | cytoplasm | 3.6.1.19, 3.6.1.8 | - | -
UTP:alpha-D-glucose-1-phosphate uridylyltransferase | Glucose-1-phosphate + UTP <-> PPi + UDP-glucose | cytoplasm | 2.7.7.9 | - | -
UDPglucose 4-epimerase | UDP-glucose <-> UDP-galactose | cytoplasm | 5.1.3.2 | - | -
UDPglucose:NAD+ oxidoreductase | H2O + UDP-glucose + 2 NAD <-> 3 H+ + 2 NADH + UDPglucuronate | cytoplasm | 1.1.1.22 | - | -
Carbonic acid hydro-lyase | H2CO3 + H+ <-> H2O + CO2 | cytoplasm | 4.2.1.1 | - | -
ATP:AMP phosphotransferase | ATP + AMP <-> 2 ADP | cytoplasm | 2.7.4.3 | - | -
Dipeptide transport via ABC system (ala-glu) | ala-L-glu-L [extracellular] + H2O [cytoplasm] + ATP [cytoplasm] -> ala-L-glu-L [cytoplasm] + Phosphate [cytoplasm] + H+ [cytoplasm] + ADP [cytoplasm] | several | 3.A.1.5.- | - | -
Dipeptide transport via ABC system (gly-gln) | Gly-Gln [extracellular] + H2O [cytoplasm] + ATP [cytoplasm] -> Phosphate [cytoplasm] + Gly-Gln [cytoplasm] + H+ [cytoplasm] + ADP [cytoplasm] | several | 3.6.3.23, 3.A.1.5.- | - | -
Dipeptide transport via ABC system (gly-pro-L) | gly-pro-L [extracellular] + H2O [cytoplasm] + ATP [cytoplasm] -> Phosphate [cytoplasm] + gly-pro-L [cytoplasm] + H+ [cytoplasm] + ADP [cytoplasm] | several | 3.A.1.5.- | - | -
aminopeptidase | gly-pro-L + H2O -> H+ + L-Proline + Glycine | cytoplasm | - | - | -
trans-4-Hydroxy-L-proline:NAD+ oxidoreductase | trans-4-Hydroxy-L-proline + FAD <-> FADH2 + 3-Hydroxy-L-1-pyrroline-5-carboxylate | cytoplasm | 1.5.-.- | - | -
Hydroxybenzoate octaprenyltransferase | Farnesylfarnesylgeraniol + 4-Hydroxybenzoate -> PPi + 3-Octaprenyl-4-hydroxybenzoate | cytoplasm | 2.5.1.-, 2.5.1.39 | - | -
Octaprenyl-hydroxybenzoate decarboxylase | H+ + 3-Octaprenyl-4-hydroxybenzoate -> CO2 + 2-Octaprenylphenol | cytoplasm | 4.1.1.- | - | -
2-Phosphoglycolate phosphohydrolase | 2-Phosphoglycolate + H2O -> Phosphate + Glycolate + H+ | cytoplasm | 3.1.3.18 | - | -
(S)-2-Hydroxy-acid:oxygen 2-oxidoreductase | Glycolate + O2 -> Glyoxalate + H2O2 | cytoplasm | 1.1.3.15 | - | -
L-Glutamate-ABC transport | H2O [cytoplasm] + ATP [cytoplasm] + L-Glutamate [extracellular] -> Phosphate [cytoplasm] + H+ [cytoplasm] + ADP [cytoplasm] + L-Glutamate [cytoplasm] | several | 3.6.3.21 | - | -
sn-Glycero-3-phosphocholine glycerophosphohydrolase | H2O + Glycerophosphocholine -> Choline + Glycerol-3-phosphate | cytoplasm | 3.1.4.2, 3.1.4.46 | - | -
ATP:nucleoside-diphosphate phosphatransferase | ATP + GDP <-> ADP + GTP | cytoplasm | 2.7.4.6 | - | -
Amylomaltase (maltotriose) | Amylotriose + Maltose <-> Maltotetraose + D-Glucose | cytoplasm | 2.4.1.25, 2.4.1.8, 3.2.1.20 | - | -
Amylomaltase (maltotetraose) | Maltose + Maltotetraose <-> Maltopentaose + D-Glucose | cytoplasm | 2.4.1.25, 2.4.1.8, 3.2.1.20 | - | -
Amylomaltase (maltopentaose) | Maltose + Maltopentaose <-> Maltohexaose + D-Glucose | cytoplasm | 2.4.1.25, 2.4.1.8, 3.2.1.20 | - | -
ATP:D-glucose 6-phosphotransferase | ATP + D-Glucose <-> ADP + D-glucose-6-phosphate | cytoplasm | 2.7.1.1, 2.7.1.2 | - | -
alpha-D-Glucose 1-phosphate 1,6-phosphomutase | Glucose-1-phosphate <-> D-glucose-6-phosphate | cytoplasm | 5.4.2.2, 5.4.2.5 | - | -
Amylomaltase (maltohexaose) | Maltose + Maltohexaose <-> Maltoheptaose + D-Glucose | cytoplasm | 2.4.1.25 | - | -
Coenzyme B:coenzyme M:methanophenazine oxidoreductase | CoM-S-S-CoB + Dihydromethanophenazine -> CoM + Methanophenazine + HTP | cytoplasm | 1.8.98.1 | - | -
(3R)-3-Hydroxybutanoyl-[acyl-carrier-protein] hydro-lyase | D-3-Hydroxydodecanoyl-[acp] <-> (2E)-Dodecenoyl-[acp] + H2O | cytoplasm | 2.3.1.85, 2.3.1.86, 4.2.1.58 | - | -
Dodecanoyl-[acyl-carrier protein]:malonyl-CoA | (2E)-Dodecenoyl-[acp] + NADPH + H+ -> Dodecanoyl-ACP + NADP | cytoplasm | 1.3.1.9, 2.3.1.86 | - | -
Dipeptide transport via ABC system (gly-asn) | H2O [cytoplasm] + gly-asn-L [extracellular] + ATP [cytoplasm] -> Phosphate [cytoplasm] + H+ [cytoplasm] + gly-asn-L [cytoplasm] + ADP [cytoplasm] | several | 3.A.1.5.- | - | -
Pyrophosphate phosphohydrolase | H2O + PPi -> 2 Phosphate + 2 H+ | cytoplasm | 3.6.1.1 | - | -
6-Phospho-D-glucono-1,5-lactone lactonohydrolase | H2O + 6-phospho-D-glucono-1-5-lactone -> 6-Phospho-D-gluconate + H+ | cytoplasm | 3.1.1.31 | - | -
LL-2,6-Diaminoheptanedioate 2-epimerase | LL-2,6-Diaminopimelate <-> meso-2,6-Diaminopimelate | cytoplasm | 5.1.1.7 | - | -
meso-2,6-Diaminoheptanedioate carboxy-lyase | H+ + meso-2,6-Diaminopimelate -> L-Lysine + CO2 | cytoplasm | 4.1.1.20 | - | -
LYSt3r | L-Lysine [cytoplasm] + H+ [extracellular] <-> L-Lysine [extracellular] + H+ [cytoplasm] | several | - | - | -
L-Lysine-ABC transport | L-Lysine [extracellular] + H2O [cytoplasm] + ATP [cytoplasm] -> Phosphate [cytoplasm] + L-Lysine [cytoplasm] + H+ [cytoplasm] + ADP [cytoplasm] | several | 3.6.3.21 | - | -
S-(2-Hydroxyacyl)glutathione hydrolase | (R)-S-Lactoylglutathione + H2O -> GSH + D-Lactate + H+ | cytoplasm | 3.1.2.6 | - | -
PIt6 | Phosphate [cytoplasm] + H+ [cytoplasm] -> Phosphate [extracellular] + H+ [extracellular] | several | 2.A.20.-.- | - | -
FACOAL170(anteiso) | H+ + ATP + CoA + fa12 -> PPi + fa12coa + AMP | cytoplasm | 6.2.1.3 | - | -
cadmium transport out via ABC system | H2O [cytoplasm] + Cd2+ [cytoplasm] + ATP [cytoplasm] -> Phosphate [cytoplasm] + H+ [cytoplasm] + Cd2+ [extracellular] + ADP [cytoplasm] | several | 3.6.3.3, 3.6.3.46, 3.A.3.-.- | - | -
5-Methylthio-5-deoxy-D-ribose-1-phosphate ketol-isomerase | methylthioribose-1-phosphate <-> methylthioribulose-1-phosphate | cytoplasm | 5.3.1.23 | - | -
GTP 7,8-8,9-dihydrolase | H2O + GTP -> 7,8-Dihydroneopterin 3'-triphosphate + H+ + Formate | cytoplasm | 3.5.4.16 | - | -
rxn01203 | 2,4-Dihydroxyhept-2-enedioate -> Pyruvate + 4-Oxobutanoate | cytoplasm | 4.1.2.- | - | -
Biotin:CoA ligase (AMP-forming) | Biotinyl-5-AMP + PPi -> H+ + BIOT + ATP | cytoplasm | 6.2.1.11, 6.3.4.10, 6.3.4.11 | - | -
Dipeptide transport via ABC system (ala-gln) | Ala-Gln [extracellular] + H2O [cytoplasm] + ATP [cytoplasm] -> Phosphate [cytoplasm] + Ala-Gln [cytoplasm] + H+ [cytoplasm] + ADP [cytoplasm] | several | 3.6.3.23, 3.A.1.5.- | - | -
L-Isoleucine-ABC transport | H2O [cytoplasm] + ATP [cytoplasm] + L-Isoleucine [extracellular] -> Phosphate [cytoplasm] + H+ [cytoplasm] + ADP [cytoplasm] + L-Isoleucine [cytoplasm] | several | 3.6.3.22 | - | -
nitrite transport in via proton symport | Nitrite [extracellular] + H+ [extracellular] <-> Nitrite [cytoplasm] + H+ [cytoplasm] | several | - | - | -
ammonia:ferricytochrome-c oxidoreductase | NH3 + 2 H2O + 6 Cytochrome c3+ <-> Nitrite + 6 Cytochrome c2+ + 8 H+ | cytoplasm | 1.7.2.2 | - | - Closed in the default model.
cytochrome-c oxidase (H+/e- = 2) | 2 Cytochrome c2+ [cytoplasm] + 6 H+ [cytoplasm] + 0.5 O2 [cytoplasm] <-> 4 H+ [extracellular] + H2O [cytoplasm] + 2 Cytochrome c3+ [cytoplasm] | several | 1.9.3.1 | - | -
Ferrocytochrome-c:oxygen oxidoreductase | 4 Cytochrome c2+ + 4 H+ + O2 <-> 2 H2O + 4 Cytochrome c3+ | cytoplasm | 1.7.2.1, 1.9.3.1 | - | - Closed in the default model.
(R)-2,3-Dihydroxy-3-methylpentanoate hydro-lyase | 2,3-Dihydroxy-3-methylvalerate -> H2O + 3MOP | cytoplasm | 4.2.1.9 | - | -
ATP phosphohydrolase (protein-secreting) | H2O + ATP -> Phosphate + H+ + ADP | cytoplasm | 3.6.1.15, 3.6.1.3, 3.6.1.5 | - | -
rxn04132 | 5-Hydroxyisourate + H2O -> CO2 + (R)-Allantoin | cytoplasm | - | - | -
rxn04133 | 5-Hydroxyisourate + H2O -> Allantoin + CO2 | cytoplasm | - | - | -
H2Ot5 | H2O [cytoplasm] -> H2O [extracellular] | several | - | - | -
CO2 transport via diffusion | CO2 [extracellular] <-> CO2 [cytoplasm] | several | - | - | -
O2 transport via diffusion | O2 [extracellular] <-> O2 [cytoplasm] | several | - | - | -
rxn03012 | L-2-Amino-6-oxopimelate -> H+ + H2O + tetrahydrodipicolinate | cytoplasm | 3.5.99.- | - | -
carbamate hydro-lyase | Carbamate + 2 H+ <-> NH3 + CO2 | cytoplasm | 3.5.1.110, 4.2.1.104 | - | -
L-2-amino-3-oxobutanoate decarboxylation (spontaneous) | H+ + L-2-Amino-acetoacetate -> Aminoacetone + CO2 | cytoplasm | - | - | -
rxn04457 | 5-Hydroxy-2-oxo-4-ureido-2,5-dihydro-1H-imidazole-5-carboxylate + H+ -> CO2 + (R)-Allantoin | cytoplasm | - | - | -
rxn04456 | 5-Hydroxy-2-oxo-4-ureido-2,5-dihydro-1H-imidazole-5-carboxylate + H+ -> Allantoin + CO2 | cytoplasm | 4.1.1.- | - | -
2-Aminoadipate 6-semialdehyde | 2-Aminoadipate 6-semialdehyde -> H+ + H2O + delta1-Piperideine-6-L-carboxylate | cytoplasm | 1.4.1.18 | - | -
6-Amino-2-oxohexanoate cyclation | 2-Oxo-6-aminocaproate -> H+ + H2O + delta1-Piperideine-2-carboxylate | cytoplasm | - | - | -
Fe3+-ABC transport | H2O [cytoplasm] + ATP [cytoplasm] + fe3 [extracellular] -> Phosphate [cytoplasm] + H+ [cytoplasm] + ADP [cytoplasm] + fe3 [cytoplasm] | several | 3.6.3.30, 7.2.2.e | - | -
FOLt | Folate [extracellular] + H+ [extracellular] <-> Folate [cytoplasm] + H+ [cytoplasm] | several | - | - | -
Cobalt-ABC transport | H2O [cytoplasm] + ATP [cytoplasm] + Co2+ [extracellular] -> Phosphate [cytoplasm] + H+ [cytoplasm] + ADP [cytoplasm] + Co2+ [cytoplasm] | several | - | - | -
pyrimidine phosphatase | H2O + 5-Amino-6--5-phosphoribitylaminouracil -> Phosphate + H+ + 4--1-D-Ribitylamino-5-aminouracil | cytoplasm | 3.1.3.-, 3.1.3.104 | - | -
calcium transport via ABC system | H2O [cytoplasm] + ATP [cytoplasm] + Ca2+ [extracellular] -> Phosphate [cytoplasm] + H+ [cytoplasm] + ADP [cytoplasm] + Ca2+ [cytoplasm] | several | 3.6.3.- | - | -
Formamide amidohydrolase | H2O + Formamide -> NH3 + Formate | cytoplasm | 3.5.1.49 | - | -
periplasmic hydrogenase | Cytochrome c3+ + H2 -> Cytochrome c2+ + 2 H+ | extracellular | - | - | -
Cystathionine L-homocysteine-lyase (deaminating) | H2O + Cystathionine -> NH3 + Pyruvate + Homocysteine | cytoplasm | 4.4.1.8 | - | -
2'-Deoxycytidine 5'-monophosphate phosphohydrolase | dCMP + H2O -> Phosphate + H+ + Deoxycytidine | cytoplasm | 3.1.3.-, 3.1.3.5 | - | -
2'-Deoxyadenosine 5'-monophosphate phosphohydrolase | H2O + dAMP -> Phosphate + H+ + Deoxyadenosine | cytoplasm | 3.1.3.5 | - | -
Adenosine 5'-monophosphate phosphohydrolase | H2O + AMP -> Phosphate + H+ + Adenosine | cytoplasm | 3.1.3.5 | - | -
Cytidine-5'-monophosphate phosphohydrolase | H2O + CMP -> Phosphate + H+ + Cytidine | cytoplasm | 3.1.3.5, 3.1.3.91 | - | -
ITP:cytidine 5'-phosphotransferase | Cytidine + ITP <-> CMP + IDP | cytoplasm | 2.7.1.48 | - | -
ATP:nucleoside-diphosphate phosphatransferase | ATP + IDP <-> ITP + ADP | cytoplasm | 2.7.4.6 | - | -
Inosine 5'-triphosphate pyrophosphohydrolase | H2O + ITP -> PPi + IMP | cytoplasm | 3.6.1.-, 3.6.1.19, 3.6.1.8 | - | -
dCMP aminohydrolase | dCMP + H+ + H2O -> dUMP + NH3 | cytoplasm | 3.5.4.12 | - | -
magnesium transport in/out via permease (no H+) | Mg [cytoplasm] <-> Mg [extracellular] | several | 1.A.35.-.- | - | -
magnesium transport via ABC system | H2O [cytoplasm] + ATP [cytoplasm] + Mg [extracellular] -> Phosphate [cytoplasm] + H+ [cytoplasm] + ADP [cytoplasm] + Mg [cytoplasm] | several | 3.6.3.2, 7.2.2.m | - | -
cpd00155 phosphorylase | Phosphate + H+ + Glycogen <-> glycogen(n-1) + Glucose-1-phosphate | cytoplasm | - | - | -
glycogen synthase (ADPGlc) | ADPglucose + glycogen(n-1) <-> Glycogen + ADP | cytoplasm | 2.4.1.21 | - | -
Copper transport via ABC system | Cu2+ [extracellular] + H2O [cytoplasm] + ATP [cytoplasm] -> Phosphate [cytoplasm] + Cu2+ [cytoplasm] + H+ [cytoplasm] + ADP [cytoplasm] | several | - | - | -
Copper export via ATPase | Cu2+ [cytoplasm] + H2O [cytoplasm] + ATP [cytoplasm] -> Phosphate [cytoplasm] + Cu2+ [extracellular] + H+ [cytoplasm] + ADP [cytoplasm] | several | 3.6.3.-, 3.6.3.4, 3.A.3.-.- | - | -
D-Ribose ABC transport | H2O [cytoplasm] + D-Ribose [extracellular] + ATP [cytoplasm] -> Phosphate [cytoplasm] + H+ [cytoplasm] + D-Ribose [cytoplasm] + ADP [cytoplasm] | several | 3.6.3.17 | - | -
D-ribose transport out via ABC system | H2O [cytoplasm] + D-Ribose [cytoplasm] + ATP [cytoplasm] -> Phosphate [cytoplasm] + H+ [cytoplasm] + D-Ribose [extracellular] + ADP [cytoplasm] | several | 3.A.1.2.- | - | -
Boundary reactions, extracellular, both ways: BIOT; Thiamine phosphate; Na+; Ca2+; Vitamin B12r; H2O; PAN; Thyminose; D-Ribose; Vitamin B12; Phosphate; NH3; Fe2+; Mn2+; Mg; D-Mannose; Zn2+; Co2+; ARSENOBETAINE; Cu2+; Cd2+; Molybdate; Cbl; Hg2+; CO2; Butyro-betaine; K+; crotonobetaine; Spermidine; BET; Cl-; fe3; Folate; Pb.
Boundary reactions, extracellular, leaves the system: Urea; met-L-ala-L; L-Isoleucine; HYXN; ala-L-glu-L; gly-asp-L; Gly-Cys; Fumarate; Myristic acid; gly-pro-L; Succinate; D-Fructose; L-Glutamate; Gly-Phe; Uracil; L-Aspartate; L-Valine; Gly-Tyr; Nitrite; Glycerol; L-Tryptophan; L-Lysine; Gly-Met; Guanosine; ala-L-Thr-L; ocdca; Gly-Leu; Gly-Gln; L-Leucine; L-Proline; Ala-Leu; Palmitate; L-alanylglycine; Ala-His; Glycerol-3-phosphate; ala-L-asp-L; gly-glu-L; gly-asn-L; Nitrate; Putrescine; L-Glutamine; Cys-Gly; Ala-Gln.
Boundary reactions, extracellular, closed by default: L-Lactate; PPi; H+; O2.
Boundary reactions, extracellular, enters the system: Sulfate; H2; Acetate.
Boundary reactions, cytoplasm, both ways: Biomass.

Subsystem: Exchange